Model Exported from COBRA Toolbox (emilpaulitz/PCM): Valine, leucine and isoleucine degradation
Organism: an organism or community that the file does not name
15 reactions and 55 genes.

1. L-Leucine:2-oxoglutarate aminotransferase (R01090), EC 2.6.1.42
   alpha-Ketoglutarate, 2-Oxoglutarate + L-Leucine ⇌ Glutamate + 4-Methyl-2-oxopentanoate  (chloroplast)
   Genes: LOC119987172 or LOC120011724 or lcl_NC_052236.1_prot_XP_038701949.1_15 or lcl_NC_052236.1_prot_XP_038701952.1_19 or lcl_NC_052236.1_prot_XP_038701954.1_20 or lcl_NC_052236.1_prot_XP_038701955.1_21

2. L-Valine:2-oxoglutarate aminotransferase (R01214), EC 2.6.1.42
   alpha-Ketoglutarate, 2-Oxoglutarate + L-Valine ⇌ Glutamate + 3-Methyl-2-oxobutanoate  (chloroplast)
   Genes: LOC119987172 or LOC120011724 or lcl_NC_052236.1_prot_XP_038701949.1_15 or lcl_NC_052236.1_prot_XP_038701952.1_19 or lcl_NC_052236.1_prot_XP_038701954.1_20 or lcl_NC_052236.1_prot_XP_038701955.1_21

3. L-Isoleucine:2-oxoglutarate aminotransferase (R02199), EC 2.6.1.42
   alpha-Ketoglutarate, 2-Oxoglutarate + H+, proton + L-Isoleucine ⇌ Glutamate + (S)-3-Methyl-2-oxopentanoic acid  (chloroplast)
   Genes: LOC119987172 or LOC120011724 or lcl_NC_052236.1_prot_XP_038701949.1_15 or lcl_NC_052236.1_prot_XP_038701952.1_19 or lcl_NC_052236.1_prot_XP_038701954.1_20 or lcl_NC_052236.1_prot_XP_038701955.1_21

4. enzyme N6-(dihydrolipoyl)lysine:NAD+ oxidoreductase (R07618), EC 1.8.1.4
   Nicotinamide adenine dinucleotide + Enzyme N6-(dihydrolipoyl)lysine ⇌ Nicotinamide adenine dinucleotide - reduced + H+, proton + Enzyme N6-(lipoyl)lysine  (chloroplast)
   Genes: (lcl_NC_052240.1_prot_XP_038711141.1_311 or lcl_NC_052252.1_prot_XP_038688451.1_2219) and (lcl_NC_052244.1_prot_XP_038721373.1_2807 or lcl_NC_052245.1_prot_XP_038722680.1_2044) and lcl_NC_052251.1_prot_XP_038688157.1_94 and (lcl_NC_052235.1_prot_XP_038700141.1_462 or lcl_NC_052254.1_prot_XP_038696680.1_1614)

5. acetyl-CoA:acetyl-CoA C-acetyltransferase (R00238), EC 2.3.1.16, 2.3.1.9
   2 [FA0705] CoA 2:0 [Acetyl coenzyme A] + 4 H+, proton ⇌ Coenzyme A + Acetoacetyl-CoA  (chloroplast)
   Genes: lcl_NC_052240.1_prot_XP_038712383.1_1550 or lcl_NC_052241.1_prot_XP_038713021.1_538 or lcl_NC_052253.1_prot_XP_038693918.1_285
   Note: Evidence and GPR from Uniprot or BRENDA

6. acetyl-CoA:acetoacetyl-CoA C-acetyltransferase (thioester-hydrolysing, carboxymethyl-forming) (R01978), EC 2.3.3.10
   H2O, water + [FA0705] CoA 2:0 [Acetyl coenzyme A] + Acetoacetyl-CoA → Coenzyme A + (S)-3-Hydroxy-3-methylglutaryl-CoA  (chloroplast)
   Genes: Potri.003G120300 or Potri.001G111700 or Potri.003G120400
   Note: Evidence and GPR from Uniprot or BRENDA

7. (S)-3-hydroxy-3-methylglutaryl-CoA hydro-lyase (trans-3-methylglutaconyl-CoA-forming) (R02085), EC 4.2.1.18
   (S)-3-Hydroxy-3-methylglutaryl-CoA → H2O, water + 3-Methylglutaconyl-CoA  (chloroplast)
   Genes: Potri.001G153300 or Potri.003G080800
   Note: Evidence and GPR from Uniprot or BRENDA

8. (S)-methylmalonate semialdehyde:NAD+ oxidoreductase (R03869), EC 1.2.1.3
   H2O, water + Nicotinamide adenine dinucleotide + (S)-Methylmalonate semialdehyde → Nicotinamide adenine dinucleotide - reduced + H+, proton + Methylmalonate  (chloroplast)
   Genes: LOC120001825
   Note: Imported from aragem model, gpr from Uniprot

9. (S)-3-hydroxyisobutyryl-CoA hydro-lyase (R04224), EC 4.2.1.17
   H2O, water + 2-Methylprop-2-enoyl-CoA ⇌ (S)-3-Hydroxyisobutyryl-CoA  (chloroplast)
   Genes: Naga_100220g12 or Naga_100034g21 or Naga_100466g3 or Naga_100113g7 or Naga_100196g7 or Naga_100268g10 or Naga_100001g38 or Naga_100006g36 or Naga_100006g32
   Note: Evidence and GPR from Uniprot or BRENDA

10. (S)-3-hydroxyisobutyryl-CoA hydrolase (R05064), EC 3.1.2.4
   H2O, water + (S)-3-Hydroxyisobutyryl-CoA → Coenzyme A + 4 H+, proton + (S)-3-Hydroxyisobutyrate  (chloroplast)
   Genes: Potri.006G264200 or Potri.010G170200 or Potri.006G277300 or Potri.018G018800 or Potri.T131000 or Potri.018G004100 or Potri.T151600 or Potri.002G057700 or Potri.001G156900 or Potri.018G004200 or Potri.006G264250 or Potri.014G057400 or Potri.014G179000 or Potri.006G155700
   Note: Evidence and GPR from Uniprot or BRENDA

11. (2S,3S)-3-hydroxy-2-methylbutanoyl-CoA hydro-liase (R04204), EC 4.2.1.17
   (2S,3S)-3-Hydroxy-2-methylbutanoyl-CoA ⇌ H2O, water + 2-Methylbut-2-enoyl-CoA  (chloroplast)
   Genes: Naga_100220g12 or Naga_100034g21 or Naga_100466g3 or Naga_100113g7 or Naga_100196g7 or Naga_100268g10 or Naga_100001g38 or Naga_100006g36 or Naga_100006g32
   Note: Evidence and GPR from Uniprot or BRENDA

12. (S)-3-hydroxy-3-methylglutaryl-CoA acetoacetate-lyase (acetyl-CoA-forming) (R01360), EC 4.1.3.4
   (S)-3-Hydroxy-3-methylglutaryl-CoA → [FA0705] CoA 2:0 [Acetyl coenzyme A] + 4 H+, proton + Acetoacetate  (chloroplast)
   Genes: Potri.001G274100 or Potri.009G068600 or Potri.006G036800 or Potri.016G035100
   Note: Evidence and GPR from Uniprot or BRENDA

13. acetyl-CoA:propanoyl-CoA 2-C-acetyltransferase; (R00927), EC 2.3.1.16, 2.3.1.9
   [FA0705] CoA 2:0 [Acetyl coenzyme A] + Propanoyl-CoA ⇌ Coenzyme A + 2-Methylacetoacetyl-CoA  (chloroplast)
   Note: Evidence and GPR from Uniprot or BRENDA

14. 3-methylcrotonoyl-CoA:carbon-dioxide ligase (ADP-forming) (R04138), EC 6.4.1.4
   Adenosine 5-triphosphate + Bicarbonate + 3-Methylcrotonyl-CoA → Adenosine 5-diphosphate + Orthophosphate + 3-Methylglutaconyl-CoA  (chloroplast)
   Genes: lcl_NC_052233.1_prot_XP_038681532.1_355 or lcl_NC_052233.1_prot_XP_038681539.1_356 or lcl_NC_052233.1_prot_XP_038681544.1_357 or lcl_NC_052233.1_prot_XP_038681551.1_358 or lcl_NC_052233.1_prot_XP_038681560.1_359
   Note: Imported from aragem model, gpr from Uniprot

15. methylmalonyl-CoA epimerase (R02765), EC 5.1.99.1
   (R)-Methylmalonyl-CoA → (S)-Methylmalonyl-CoA  (chloroplast)
   Genes: Potri.018G056200
   Note: Evidence and GPR from Uniprot or BRENDA